AGORA2 Staphylococcus epidermidis ERR2221338: Glyoxylate and dicarboxylate metabolism
Organism: Staphylococcus epidermidis ERR2221338
6 reactions and 8 genes.

1. Formate Dehydrogenase (FDH), EC 1.2.1.2
   Formate + NAD+ => CO2 + NADH  (cytosol)
   Genes: ERR2221338.contigs.RAST.CDS.112 or ERR2221338.contigs.RAST.CDS.113
   Rhea 15988; KEGG R00519; MetaNetX MNXR99475

2. glu-L[c]:ferredoxin oxidoreductase (transaminating) (GLFRDO), EC 1.4.7.1
   Oxidized ferredoxin + 2 L-glutamate <=> 2-Oxoglutarate + Reduced ferredoxin + L-glutamine  (cytosol)
   Genes: ERR2221338.contigs.RAST.CDS.1735
   MetaNetX MNXR35431

3. Glyoxylate Oxidase (GLXO1)
   glyoxylate + H2O + NAD+ => 2 H+ + NADH + oxalate(2-)  (cytosol)
   Genes: ERR2221338.contigs.RAST.CDS.350 or ERR2221338.contigs.RAST.CDS.594
   MetaNetX MNXR100304

4. Glycolate dehydrogenase (NAD) (GLYCLTDx), EC 1.1.1.26
   glyoxylate + H+ + NADH => glycolate + NAD+  (cytosol)
   Genes: (ERR2221338.contigs.RAST.CDS.495 or ERR2221338.contigs.RAST.CDS.246) and (ERR2221338.contigs.RAST.CDS.495 or ERR2221338.contigs.RAST.CDS.246)
   MetaNetX MNXR2759

5. Glycolate Dehydrogenase (NADP) (GLYCLTDy), EC 1.1.1.79
   glyoxylate + H+ + NADPH => glycolate + NADP+  (cytosol)
   Genes: (ERR2221338.contigs.RAST.CDS.246 or ERR2221338.contigs.RAST.CDS.495) and (ERR2221338.contigs.RAST.CDS.495 or ERR2221338.contigs.RAST.CDS.246)
   Rhea 10995; KEGG R00465; MetaNetX MNXR100332

6. Phosphoglycolate Phosphatase (PGLYCP), EC 3.1.3.18
   2-phosphonatoglycolate(3-) + H2O => glycolate + phosphate  (cytosol)
   Genes: ERR2221338.contigs.RAST.CDS.229
   MetaNetX MNXR4193

Genes: ERR2221338.contigs.RAST.CDS.112, ERR2221338.contigs.RAST.CDS.113, ERR2221338.contigs.RAST.CDS.1735, ERR2221338.contigs.RAST.CDS.350, ERR2221338.contigs.RAST.CDS.594, ERR2221338.contigs.RAST.CDS.495, ERR2221338.contigs.RAST.CDS.246, ERR2221338.contigs.RAST.CDS.229